Roseibium_suaedae (AuReMe/HoloInteract): L-isoleucine biosynthesis I (from threonine)
Organism: Roseibium suaedae
6 reactions and 8 genes.

reaction | equation | compartment | EC | gene rule | PMID
BRANCHED-CHAINAMINOTRANSFERILEU-RXN: branched-chain amino acid aminotransferase | L-isoleucine + 2-oxoglutarate <-> L-glutamate + (3S)-3-methyl-2-oxopentanoate | cytosol | - | (BUA94_RS05225) or (BUA94_RS11320) | -
RXN-15121 | (2Z)-2-aminobut-2-enoate -> 2-iminobutanoate | cytosol | - | - | -
RXN-15123 | 2-iminobutanoate + H2O + H+ -> 2-oxobutanoate + ammonium | cytosol | - | - | -
ACETOOHBUTSYN-RXN: 2-aceto-2-hydroxy-butyrate synthase | H+ + pyruvate + 2-oxobutanoate -> (S)-2-aceto-2-hydroxybutanoate + CO2 | cytosol | - | (BUA94_RS10035) or (BUA94_RS10030) | -
ACETOOHBUTREDUCTOISOM-RXN: ketol-acid reductoisomerase | H+ + (S)-2-aceto-2-hydroxybutanoate + NADPH -> (R)-2,3-dihydroxy-3-methylpentanoate + NADP+ | cytosol | - | BUA94_RS10110 | -
DIHYDROXYMETVALDEHYDRAT-RXN: 2,3-Dihydroxy-3-methylvalerate dehydratase | (R)-2,3-dihydroxy-3-methylpentanoate -> (3S)-3-methyl-2-oxopentanoate + H2O | cytosol | - | (BUA94_RS13670) or (BUA94_RS12490) or (BUA94_RS05930) | -

Genes: BUA94_RS10110, BUA94_RS10035, BUA94_RS10030, BUA94_RS05225, BUA94_RS11320, BUA94_RS13670, BUA94_RS12490, BUA94_RS05930